Pathway: Biosynthesis of secondary metabolites - Helicobacter pylori UM032 (part 2 of 2)
KEGG pathway hpyr01110
Organism: Helicobacter pylori UM032 (Prokaryotes > Bacteria > Campylobacterota > Helicobacter)
Derived from the reference map by orthology, which does not show that the pathway is active here.

## Further reactions
trans,trans-Farnesyl diphosphate <=> all-trans-Octaprenyl diphosphate. trans,trans-Farnesyl diphosphate + 5 Isopentenyl diphosphate <=> all-trans-Octaprenyl diphosphate + 5 Diphosphate (R09248, EC 2.5.1.90). Catalysed by octaprenyl-diphosphate synthase: K747_09880.
Acyl-carrier protein + Malonyl-CoA <=> Malonyl-[acyl-carrier protein]. Malonyl-CoA + Acyl-carrier protein <=> CoA + Malonyl-[acyl-carrier protein] (R01626, EC 2.3.1.39). Catalysed by [acyl-carrier-protein] S-malonyltransferase: K747_09255.
Acetyl-CoA <=> Malonyl-CoA. ATP + Acetyl-CoA + HCO3- <=> ADP + Orthophosphate + Malonyl-CoA (R00742, EC 6.4.1.2). Catalysed by acetyl-CoA carboxylase, biotin carboxylase subunit: K747_05625; acetyl-CoA carboxylase carboxyl transferase subunit alpha: K747_06855; acetyl-CoA carboxylase carboxyl transferase subunit beta: K747_06165; acetyl-CoA carboxylase biotin carboxyl carrier protein: K747_05630.
Acetate <=> Acetyl-CoA. ATP + Acetate + CoA <=> AMP + Diphosphate + Acetyl-CoA (R00235, EC 6.2.1.1). Catalysed by acetyl-CoA synthetase: K747_10705.
Malonyl-CoA <=> Dodecanoyl-[acyl-carrier protein]. Malonyl-CoA + Acetyl-CoA <=> Dodecanoyl-[acyl-carrier protein] (R11671). Catalysed by 3-oxoacyl-[acyl-carrier protein] reductase: K747_06875; enoyl-[acyl-carrier protein] reductase I: K747_09625; [acyl-carrier-protein] S-malonyltransferase: K747_09255.
L-Aspartate <=> Oxaloacetate. L-Aspartate + 2-Oxoglutarate <=> Oxaloacetate + L-Glutamate (R00355, EC 2.6.1.1). Catalysed by aspartate aminotransferase: K747_07460.
Pyruvate <=> Phosphoenolpyruvate. ATP + Pyruvate + H2O <=> AMP + Phosphoenolpyruvate + Orthophosphate (R00199, EC 2.7.9.2). Catalysed by pyruvate, water dikinase: K747_09125.
Pyruvate <=> Acetyl-CoA. 2 Reduced ferredoxin + Acetyl-CoA + CO2 + 2 H+ <=> 2 Oxidized ferredoxin + Pyruvate + CoA (R01196, EC 1.2.7.1, 1.2.7.11). Catalysed by pyruvate ferredoxin oxidoreductase alpha subunit: K747_05490; pyruvate ferredoxin oxidoreductase beta subunit: K747_05485; pyruvate ferredoxin oxidoreductase delta subunit: porD (K747_05495); pyruvate ferredoxin oxidoreductase gamma subunit: porC (K747_05500); 2-oxoglutarate/2-oxoacid ferredoxin oxidoreductase subunit alpha: K747_07025; 2-oxoglutarate/2-oxoacid ferredoxin oxidoreductase subunit beta: K747_07030.
4-Coumarate <=> 4-Hydroxystyrene. 4-Coumarate <=> 4-Hydroxystyrene + CO2 (R02952, EC 4.1.1.102). Catalysed by flavin prenyltransferase: K747_03805.
L-Tyrosine <=> 3-(4-Hydroxyphenyl)pyruvate. L-Tyrosine + 2-Oxoglutarate <=> 3-(4-Hydroxyphenyl)pyruvate + L-Glutamate (R00734, EC 2.6.1.1). Catalysed by aspartate aminotransferase: K747_07460.
Dimethylallyl diphosphate <=> tRNA containing 6-isopentenyladenosine. Dimethylallyl diphosphate + tRNA adenine <=> Diphosphate + tRNA containing 6-isopentenyladenosine (R01122, EC 2.5.1.75). Catalysed by tRNA dimethylallyltransferase: K747_12720.
Dimethylallyl diphosphate <=> 1-Hydroxy-2-methyl-2-butenyl 4-diphosphate. Dimethylallyl diphosphate + 2 Oxidized ferredoxin + H2O <=> 1-Hydroxy-2-methyl-2-butenyl 4-diphosphate + 2 Reduced ferredoxin + 2 H+ (R08210, EC 1.17.7.4). Catalysed by 4-hydroxy-3-methylbut-2-en-1-yl diphosphate reductase: K747_05795.
Chorismate <=> 3-[(1-Carboxyvinyl)oxy]benzoate. Chorismate <=> 3-[(1-Carboxyvinyl)oxy]benzoate + H2O (R10666, EC 4.2.1.151). Catalysed by chorismate dehydratase: K747_08115.
3-[(1-Carboxyvinyl)oxy]benzoate <=> 6-Amino-6-deoxyfutalosine. S-Adenosyl-L-methionine + 3-[(1-Carboxyvinyl)oxy]benzoate + H2O <=> 6-Amino-6-deoxyfutalosine + L-Methionine + HCO3- (R10667, EC 2.5.1.120). Catalysed by aminodeoxyfutalosine synthase: K747_07365.
6-Amino-6-deoxyfutalosine <=> Dehypoxanthine futalosine. 6-Amino-6-deoxyfutalosine + H2O <=> Dehypoxanthine futalosine + Adenine (R10668, EC 3.2.2.30). Catalysed by adenosylhomocysteine/aminodeoxyfutalosine nucleosidase: K747_09260.
Dehypoxanthine futalosine <=> Cyclic dehypoxanthine futalosine. Dehypoxanthine futalosine + S-Adenosyl-L-methionine <=> Cyclic dehypoxanthine futalosine + 5'-Deoxyadenosine + L-Methionine (R08588, EC 1.21.98.1). Catalysed by cyclic dehypoxanthinyl futalosine synthase: K747_07380.
Cyclic dehypoxanthine futalosine <=> 1,4-Dihydroxy-6-naphthoate. Cyclic dehypoxanthine futalosine <=> 1,4-Dihydroxy-6-naphthoate + Glycerone (R08589, EC 4.1.99.29). Catalysed by 5,8-dihydroxy-2-naphthoate synthase: K747_12375.
6-Amino-6-deoxyfutalosine <=> Futalosine. 6-Amino-6-deoxyfutalosine + H2O <=> Futalosine + Ammonia (R10695, EC 3.5.4.40). Catalysed by aminodeoxyfutalosine deaminase: K747_10020.
2-Oxoglutarate <=> Succinyl-CoA. 2 Reduced ferredoxin + Succinyl-CoA + CO2 + 2 H+ <=> 2 Oxidized ferredoxin + 2-Oxoglutarate + CoA (R01197, EC 1.2.7.11, 1.2.7.3). Catalysed by 2-oxoglutarate/2-oxoacid ferredoxin oxidoreductase subunit alpha: K747_07025; 2-oxoglutarate/2-oxoacid ferredoxin oxidoreductase subunit beta: K747_07030; 2-oxoglutarate ferredoxin oxidoreductase subunit delta: K747_07020; 2-oxoglutarate ferredoxin oxidoreductase subunit gamma: oorC (K747_07035).
Uroporphyrinogen I <=> Coproporphyrinogen I. Uroporphyrinogen I <=> Coproporphyrinogen I + 4 CO2 (R04972, EC 4.1.1.37). Catalysed by uroporphyrinogen decarboxylase: K747_07105.
Heme <=> Biliverdin-IX-delta. Heme + 3 Reduced acceptor + 3 Oxygen <=> Biliverdin-IX-delta + CO + Fe2+ + 3 Acceptor + 3 H2O (R11816, EC 1.14.99.58). Catalysed by heme oxygenase (biliverdin-IX-beta and delta-forming): K747_10255.
3-Phospho-D-glycerate <=> 3-Phospho-D-glyceroyl phosphate. ATP + 3-Phospho-D-glycerate <=> ADP + 3-Phospho-D-glyceroyl phosphate (R01512, EC 2.7.2.3). Catalysed by phosphoglycerate kinase: pgk (K747_08830).
3-Phospho-D-glycerate <=> 3-Phosphonooxypyruvate. 3-Phospho-D-glycerate + NAD+ <=> 3-Phosphonooxypyruvate + NADH + H+ (R01513, EC 1.1.1.95). Catalysed by D-3-phosphoglycerate dehydrogenase / 2-oxoglutarate reductase: K747_05780.
L-Serine <=> Pyruvate. L-Serine <=> Pyruvate + Ammonia (R00220, EC 4.3.1.17). Catalysed by L-serine dehydratase: K747_12390.
L-Serine <=> O-Phospho-L-serine. O-Phospho-L-serine + H2O <=> L-Serine + Orthophosphate (R00582, EC 3.1.3.3). Catalysed by phosphoserine phosphatase: K747_07355.
L-Cystathionine <=> L-Homocysteine. L-Cystathionine + H2O <=> L-Homocysteine + Ammonia + Pyruvate (R01286, EC 4.4.1.13). Catalysed by cysteine-S-conjugate beta-lyase: K747_09185.
2-Oxo-5-methylthiopentanoic acid <=> Homomethionine. 2-Oxo-5-methylthiopentanoic acid + L-Amino acid <=> Homomethionine + 2-Oxo acid (R08622, EC 2.6.1.-). Catalysed by branched-chain amino acid aminotransferase: K747_12680.
2-Phospho-D-glycerate <=> Phosphoenolpyruvate. 2-Phospho-D-glycerate <=> Phosphoenolpyruvate + H2O (R00658, EC 4.2.1.11). Catalysed by enolase 1/2/3: eno (K747_09425).
2-Phospho-D-glycerate <=> 3-Phospho-D-glycerate (R01518, EC 5.4.2.12). Catalysed by 2,3-bisphosphoglycerate-independent phosphoglycerate mutase: K747_12985.
Ammonia <=> L-Glutamine. L-Glutamine + H2O <=> L-Glutamate + Ammonia (R00256, EC 6.3.5.5). Catalysed by carbamoyl-phosphate synthase large subunit: K747_06330; carbamoyl-phosphate synthase small subunit: K747_04835.
L-Proline <=> (S)-1-Pyrroline-5-carboxylate. L-Proline + NAD+ <=> (S)-1-Pyrroline-5-carboxylate + NADH + H+ (R01248, EC 1.5.1.2). Catalysed by pyrroline-5-carboxylate reductase: K747_05250.
L-Proline <=> (S)-1-Pyrroline-5-carboxylate. L-Proline + NADP+ <=> (S)-1-Pyrroline-5-carboxylate + NADPH + H+ (R01251, EC 1.5.1.2). Catalysed by pyrroline-5-carboxylate reductase: K747_05250.
L-Proline <=> (S)-1-Pyrroline-5-carboxylate. L-Proline + Quinone <=> (S)-1-Pyrroline-5-carboxylate + Hydroquinone (R01253, EC 1.5.5.2). Catalysed by RHH-type transcriptional regulator, proline utilization regulon repressor / proline dehydrogenase / delta 1-pyrroline-5-carboxylate dehydrogenase: K747_08865.
Phosphatidate <=> CDP-diacylglycerol. CDP-diacylglycerol + H2O <=> CMP + Phosphatidate (R01797, EC 3.6.1.26). Catalysed by CDP-diacylglycerol pyrophosphatase: K747_11080.
CDP-diacylglycerol <=> Phosphatidylserine. CDP-diacylglycerol + L-Serine <=> CMP + Phosphatidylserine (R01800, EC 2.7.8.8). Catalysed by CDP-diacylglycerol---serine O-phosphatidyltransferase: K747_10570.
Phosphatidylserine <=> Phosphatidylethanolamine. Phosphatidylserine <=> Phosphatidylethanolamine + CO2 (R02055, EC 4.1.1.65). Catalysed by phosphatidylserine decarboxylase: K747_08765.
Phosphatidate <=> CDP-diacylglycerol. CTP + Phosphatidate <=> Diphosphate + CDP-diacylglycerol (R01799, EC 2.7.7.41). Catalysed by phosphatidate cytidylyltransferase: K747_12325.
Phosphatidate <=> 1-Acyl-sn-glycerol 3-phosphate. Phosphatidate + CoA <=> 1-Acyl-sn-glycerol 3-phosphate + Acyl-CoA (R02241, EC 2.3.1.51). Catalysed by 1-acyl-sn-glycerol-3-phosphate acyltransferase: K747_08815.
1,2-Diacyl-sn-glycerol <=> Phosphatidate. ATP + 1,2-Diacyl-sn-glycerol <=> ADP + Phosphatidate (R02240, EC 2.7.1.107). Catalysed by diacylglycerol kinase (ATP): K747_07595.
Phosphatidylcholine <=> (9Z,12Z,15Z)-Octadecatrienoic acid. Phosphatidylcholine + H2O <=> 1-Acyl-sn-glycero-3-phosphocholine + (9Z,12Z,15Z)-Octadecatrienoic acid (R07859, EC 3.1.1.4). Catalysed by phospholipase A1/A2: K747_11680.
Phosphatidylcholine <=> (9Z,12Z,15Z)-Octadecatrienoic acid. Phosphatidylcholine + H2O <=> 2-Acyl-sn-glycero-3-phosphocholine + (9Z,12Z,15Z)-Octadecatrienoic acid (R07860, EC 3.1.1.32). Catalysed by phospholipase A1/A2: K747_11680.
ADP <=> ATP. ATP + NDP <=> ADP + Nucleoside triphosphate (R00331, EC 2.7.4.6). Catalysed by nucleoside-diphosphate kinase: K747_09640.
S-Adenosylmethioninamine + Putrescine <=> Spermidine. S-Adenosylmethioninamine + Putrescine <=> 5'-Methylthioadenosine + Spermidine (R01920, EC 2.5.1.16). Catalysed by spermidine synthase: speE (K747_11265).
sn-Glycerol 3-phosphate <=> Glycerone phosphate. sn-Glycerol 3-phosphate + NAD+ <=> Glycerone phosphate + NADH + H+ (R00842, EC 1.1.1.94). Catalysed by glycerol-3-phosphate dehydrogenase (NAD(P)+): K747_06110.
sn-Glycerol 3-phosphate <=> Glycerone phosphate. sn-Glycerol 3-phosphate + NADP+ <=> Glycerone phosphate + NADPH + H+ (R00844, EC 1.1.1.94). Catalysed by glycerol-3-phosphate dehydrogenase (NAD(P)+): K747_06110.
sn-Glycerol 3-phosphate <=> 1-Acyl-sn-glycerol 3-phosphate. Acyl phosphate + sn-Glycerol 3-phosphate <=> 1-Acyl-sn-glycerol 3-phosphate + Orthophosphate (R12241, EC 2.3.1.275). Catalysed by acyl phosphate:glycerol-3-phosphate acyltransferase: K747_03625.
D-Ribulose 5-phosphate <=> D-Xylulose 5-phosphate (R01529, EC 5.1.3.1). Catalysed by ribulose-phosphate 3-epimerase: K747_03390.
2-Polyprenyl-6-methoxy-1,4-benzoquinone <=> 2-Polyprenyl-3-methyl-6-methoxy-1,4-benzoquinone. 2-Polyprenyl-6-methoxy-1,4-benzoquinone + S-Adenosyl-L-methionine <=> 2-Polyprenyl-3-methyl-6-methoxy-1,4-benzoquinone + S-Adenosyl-L-homocysteine (R08774). Catalysed by demethylmenaquinone methyltransferase / 2-methoxy-6-polyprenyl-1,4-benzoquinol methylase: K747_12670.
D-Fructose 1,6-bisphosphate <=> Glycerone phosphate + D-Glyceraldehyde 3-phosphate (R01068, EC 4.1.2.13). Catalysed by fructose-bisphosphate aldolase, class II: kbaY (K747_09540).
D-Glyceraldehyde 3-phosphate <=> Glycerone phosphate (R01015, EC 5.3.1.1). Catalysed by triosephosphate isomerase (TIM): K747_09620.
D-Glyceraldehyde 3-phosphate <=> 3-Phospho-D-glyceroyl phosphate. D-Glyceraldehyde 3-phosphate + Orthophosphate + NAD+ <=> 3-Phospho-D-glyceroyl phosphate + NADH + H+ (R01061, EC 1.2.1.12). Catalysed by glyceraldehyde 3-phosphate dehydrogenase (phosphorylating): K747_06320, K747_08825.
D-Glyceraldehyde 3-phosphate + D-Fructose 6-phosphate <=> D-Erythrose 4-phosphate + D-Xylulose 5-phosphate. D-Fructose 6-phosphate + D-Glyceraldehyde 3-phosphate <=> D-Erythrose 4-phosphate + D-Xylulose 5-phosphate (R01067, EC 2.2.1.1). Catalysed by transketolase: K747_10475.
D-Glyceraldehyde 3-phosphate + Sedoheptulose 7-phosphate <=> D-Xylulose 5-phosphate + D-Ribose 5-phosphate. Sedoheptulose 7-phosphate + D-Glyceraldehyde 3-phosphate <=> D-Ribose 5-phosphate + D-Xylulose 5-phosphate (R01641, EC 2.2.1.1). Catalysed by transketolase: K747_10475.
D-Ribose 5-phosphate <=> 5-Phospho-alpha-D-ribose 1-diphosphate. ATP + D-Ribose 5-phosphate <=> AMP + 5-Phospho-alpha-D-ribose 1-diphosphate (R01049, EC 2.7.6.1). Catalysed by ribose-phosphate pyrophosphokinase: K747_07910.
D-Ribose 5-phosphate <=> D-Ribulose 5-phosphate (R01056, EC 5.3.1.6). Catalysed by ribose 5-phosphate isomerase B: K747_06940.
D-Glyceraldehyde 3-phosphate + Sedoheptulose 7-phosphate <=> D-Erythrose 4-phosphate + D-Fructose 6-phosphate. Sedoheptulose 7-phosphate + D-Glyceraldehyde 3-phosphate <=> D-Erythrose 4-phosphate + D-Fructose 6-phosphate (R08575, EC 2.2.1.2). Catalysed by transaldolase: K747_03710.
D-Fructose 6-phosphate <=> D-Fructose 1,6-bisphosphate. D-Fructose 1,6-bisphosphate + H2O <=> D-Fructose 6-phosphate + Orthophosphate (R00762, EC 3.1.3.11). Catalysed by fructose-1,6-bisphosphatase I: K747_03385.
Indole <=> L-Tryptophan. L-Serine + Indole <=> L-Tryptophan + H2O (R00674, EC 4.2.1.20). Catalysed by tryptophan synthase alpha chain: K747_04625; tryptophan synthase beta chain: K747_04620.
L-Arginine <=> Urea + L-Ornithine. L-Arginine + H2O <=> L-Ornithine + Urea (R00551, EC 3.5.3.1). Catalysed by arginase: K747_03475.
L-Arginine <=> Agmatine. L-Arginine <=> Agmatine + CO2 (R00566, EC 4.1.1.19). Catalysed by arginine decarboxylase: K747_05925.
Agmatine <=> N-Carbamoylputrescine. Agmatine + H2O <=> N-Carbamoylputrescine + Ammonia (R01416, EC 3.5.3.12). Catalysed by agmatine deiminase: K747_04300.
Agmatine <=> N1-[(S)-3-amino-3-carboxypropyl]agmatine. N1-[(S)-3-amino-3-carboxypropyl]agmatine + NADP+ + H2O <=> Agmatine + L-Aspartate 4-semialdehyde + NADPH + H+ (R13291, EC 1.5.1.55). Catalysed by carboxyaminopropylagmatine dehydrogenase: K747_03640.
N1-[(S)-3-amino-3-carboxypropyl]agmatine <=> N1-(3-Aminopropyl)agmatine. N1-[(S)-3-amino-3-carboxypropyl]agmatine <=> N1-(3-Aminopropyl)agmatine + CO2 (R13284, EC 4.1.1.127). Catalysed by carboxyaminopropylagmatine decarboxylase: K747_08625.
Prephenate <=> 3-(4-Hydroxyphenyl)pyruvate. Prephenate + NAD+ <=> 3-(4-Hydroxyphenyl)pyruvate + CO2 + NADH + H+ (R01728, EC 1.3.1.12). Catalysed by prephenate dehydrogenase: K747_08660.
Isocitrate <=> Oxalosuccinate. Isocitrate + NADP+ <=> Oxalosuccinate + NADPH + H+ (R01899, EC 1.1.1.42). Catalysed by isocitrate dehydrogenase: K747_12750.
Oxalosuccinate <=> 2-Oxoglutarate. Oxalosuccinate <=> 2-Oxoglutarate + CO2 (R00268, EC 1.1.1.42). Catalysed by isocitrate dehydrogenase: K747_12750.
(S)-Malate <=> Oxaloacetate. (S)-Malate + Quinone <=> Oxaloacetate + Hydroquinone (R00361, EC 1.1.5.4). Catalysed by malate dehydrogenase (quinone): K747_09045.
(S)-Malate <=> Fumarate. (S)-Malate <=> Fumarate + H2O (R01082, EC 4.2.1.2). Catalysed by fumarate hydratase, class II: fumC (K747_04395).
D-Glucose 1-phosphate <=> alpha-D-Glucose 6-phosphate (R00959, EC 5.4.2.2). Catalysed by phosphomannomutase / phosphoglucomutase: K747_04635.
alpha-D-Glucose 6-phosphate <=> beta-D-Glucose 6-phosphate (R02739, EC 5.3.1.9). Catalysed by glucose-6-phosphate isomerase: pgi (K747_12845).
beta-D-Glucose 6-phosphate <=> D-Glucono-1,5-lactone 6-phosphate. beta-D-Glucose 6-phosphate + NADP+ <=> D-Glucono-1,5-lactone 6-phosphate + NADPH + H+ (R02736, EC 1.1.1.363, 1.1.1.49). Catalysed by glucose-6-phosphate 1-dehydrogenase: K747_05540.
D-Glucono-1,5-lactone 6-phosphate <=> 6-Phospho-D-gluconate. D-Glucono-1,5-lactone 6-phosphate + H2O <=> 6-Phospho-D-gluconate (R02035, EC 3.1.1.31). Catalysed by 6-phosphogluconolactonase: K747_05535.
beta-D-Glucose 6-phosphate <=> D-Glucono-1,5-lactone 6-phosphate. beta-D-Glucose 6-phosphate + NAD+ <=> D-Glucono-1,5-lactone 6-phosphate + NADH + H+ (R10907, EC 1.1.1.363). Catalysed by glucose-6-phosphate 1-dehydrogenase: K747_05540.
alpha-D-Glucose 6-phosphate <=> beta-D-Fructose 6-phosphate (R02740, EC 5.3.1.9). Catalysed by glucose-6-phosphate isomerase: pgi.
alpha-D-Glucose 6-phosphate <=> D-Fructose 6-phosphate (R13199, EC 5.3.1.9). Catalysed by glucose-6-phosphate isomerase: pgi.
D-Glucose 1-phosphate <=> D-Glucose 6-phosphate (R08639, EC 5.4.2.2). Catalysed by phosphomannomutase / phosphoglucomutase: K747_04635.
D-Glucose 6-phosphate <=> D-Glucose. ATP + D-Glucose <=> ADP + D-Glucose 6-phosphate (R00299, EC 2.7.1.2). Catalysed by glucokinase: K747_05530.
D-Glucose 6-phosphate <=> D-Fructose 6-phosphate (R00771, EC 5.3.1.9). Catalysed by glucose-6-phosphate isomerase: pgi.
Succinate <=> Fumarate. Quinone + Succinate <=> Hydroquinone + Fumarate (R02164, EC 1.3.5.1). Catalysed by succinate dehydrogenase flavoprotein subunit: K747_09610; succinate dehydrogenase iron-sulfur subunit: frdB (K747_09605); succinate dehydrogenase subunit C: K747_09615.
Fe-coproporphyrin III <=> Coproporphyrin III. Fe-coproporphyrin III + 2 H+ <=> Coproporphyrin III + Fe2+ (R11329, EC 4.99.1.9). Catalysed by protoporphyrin/coproporphyrin ferrochelatase: K747_12900.
Aminofructose 6-phosphate <=> Iminoerythrose 4-phosphate. Aminofructose 6-phosphate + D-Ribose 5-phosphate <=> Iminoerythrose 4-phosphate + Sedoheptulose 7-phosphate (R06590, EC 2.2.1.1). Catalysed by transketolase: K747_10475.
AMP <=> ADP. ATP + AMP <=> 2 ADP (R00127, EC 2.7.4.3). Catalysed by adenylate kinase: K747_07165.
IMP <=> Xanthosine 5'-phosphate. IMP + NAD+ + H2O <=> Xanthosine 5'-phosphate + NADH + H+ (R01130, EC 1.1.1.205). Catalysed by IMP dehydrogenase: K747_11280.
Xanthosine 5'-phosphate <=> Xanthine. Xanthosine 5'-phosphate + Diphosphate <=> Xanthine + 5-Phospho-alpha-D-ribose 1-diphosphate (R02142, EC 2.4.2.22). Catalysed by xanthine phosphoribosyltransferase: K747_07870.
Xanthosine 5'-phosphate <=> Xanthosine. Xanthosine 5'-phosphate + H2O <=> Xanthosine + Orthophosphate (R02719, EC 3.1.3.5). Catalysed by 5'/3'-nucleotidase: K747_06275.
Xanthosine <=> Xanthine. Xanthosine + Orthophosphate <=> Xanthine + alpha-D-Ribose 1-phosphate (R02297, EC 2.4.2.1). Catalysed by purine-nucleoside phosphorylase: deoD (K747_05130).
L-Asparagine <=> L-Aspartate. L-Asparagine + H2O <=> L-Aspartate + Ammonia (R00485, EC 3.5.1.1). Catalysed by L-asparaginase: ansB (K747_07805).
Ethanol <=> Acetaldehyde. Ethanol + NADP+ <=> Acetaldehyde + NADPH + H+ (R00746, EC 1.1.1.2). Catalysed by alcohol dehydrogenase (NADP+): K747_05525.
L-Leucine <=> 4-Methyl-2-oxopentanoate. L-Leucine + 2-Oxoglutarate <=> 4-Methyl-2-oxopentanoate + L-Glutamate (R01090, EC 2.6.1.42). Catalysed by branched-chain amino acid aminotransferase: K747_12680.
beta-D-Glucose <=> beta-D-Glucose 6-phosphate. ATP + beta-D-Glucose <=> ADP + beta-D-Glucose 6-phosphate (R01600, EC 2.7.1.2). Catalysed by glucokinase: K747_05530.
Apo-[acyl-carrier protein] <=> Acyl-carrier protein. CoA + Apo-[acyl-carrier protein] <=> Adenosine 3',5'-bisphosphate + Acyl-carrier protein (R01625, EC 2.7.8.7). Catalysed by holo-[acyl-carrier protein] synthase: K747_11390.
alpha-D-Glucose <=> alpha-D-Glucose 6-phosphate. ATP + alpha-D-Glucose <=> ADP + alpha-D-Glucose 6-phosphate (R01786, EC 2.7.1.2). Catalysed by glucokinase: K747_05530.
5-Phosphoribosylamine <=> 5'-Phosphoribosylglycinamide. ATP + 5-Phosphoribosylamine + Glycine <=> ADP + Orthophosphate + 5'-Phosphoribosylglycinamide (R04144, EC 6.3.4.13). Catalysed by phosphoribosylamine---glycine ligase: K747_04930.
1-(5'-Phosphoribosyl)-5-amino-4-(N-succinocarboxamide)-imidazole <=> 1-(5'-Phosphoribosyl)-5-amino-4-imidazolecarboxamide. 1-(5'-Phosphoribosyl)-5-amino-4-(N-succinocarboxamide)-imidazole <=> Fumarate + 1-(5'-Phosphoribosyl)-5-amino-4-imidazolecarboxamide (R04559, EC 4.3.2.2). Catalysed by adenylosuccinate lyase: K747_05480.
2-Octaprenyl-6-methoxy-1,4-benzoquinone <=> 2-Octaprenyl-3-methyl-6-methoxy-1,4-benzoquinone. 2-Octaprenyl-6-methoxy-1,4-benzoquinone + S-Adenosyl-L-methionine <=> 2-Octaprenyl-3-methyl-6-methoxy-1,4-benzoquinone + S-Adenosyl-L-homocysteine (R04990). Catalysed by demethylmenaquinone methyltransferase / 2-methoxy-6-polyprenyl-1,4-benzoquinol methylase: K747_12670.
UDP-glucose <=> D-Glucose 1-phosphate. UTP + D-Glucose 1-phosphate <=> Diphosphate + UDP-glucose (R00289, EC 2.7.7.9). Catalysed by UTP--glucose-1-phosphate uridylyltransferase: K747_07315.

## Other genes on the map
K747_09655: phosphate acyltransferase [K03621; EC 2.3.1.274]
K747_07990: carbon-nitrogen hydrolase [K12251; EC 3.5.1.53]

## Modules complete in this genome
Cysteine biosynthesis, serine => cysteine (M00021)
Shikimate pathway, phosphoenolpyruvate + erythrose-4P => chorismate (M00022)
Tryptophan biosynthesis, chorismate => tryptophan (M00023)
Threonine biosynthesis, aspartate => homoserine => threonine (M00018)
Heme biosynthesis, plants and bacteria, glutamate => heme (M00121)
